Cardiolipin Biosynthesis CL(a-13:0/a-21:0/i-16:0/i-20:0) (SMP0044805, PW045709)

Organism: Homo sapiens
Category: Disease

Summary:
Cardiolipin (CL) is an important component of the inner mitochondrial membrane where it constitutes about 20% of the total lipid composition. It is essential for the optimal function of numerous enzymes that are involved in mitochondrial energy metabolism. (Wikipedia) Cardiolipin biosynthesis occurs mainly in the mitochondria, but there also exists an alternative synthesis route for CDP-diacylglycerol that takes place in the endoplasmic reticulum. This second route may supplement this pathway. All membrane-localized enzymes are coloured dark green in the image. First, dihydroxyacetone phosphate (or glycerone phosphate) from glycolysis is used by the cytosolic enzyme glycerol-3-phosphate dehydrogenase [NAD(+)] to synthesize sn-glycerol 3-phosphate. Second, the mitochondrial outer membrane enzyme glycerol-3-phosphate acyltransferase esterifies an acyl-group to the sn-1 position of sn-glycerol 3-phosphate to form 1-acyl-sn-glycerol 3-phosphate (lysophosphatidic acid or LPA). Third, the enzyme 1-acyl-sn-glycerol-3-phosphate acyltransferase converts LPA into phosphatidic acid (PA or 1,2-diacyl-sn-glycerol 3-phosphate) by esterifying an acyl-group to the sn-2 position of the glycerol backbone. PA is then transferred to the inner mitochondrial membrane to continue cardiolipin synthesis. Fourth, magnesium-dependent phosphatidate cytidylyltransferase catalyzes the conversion of PA into CDP-diacylglycerol. Fifth, CDP-diacylglycerol--glycerol-3-phosphate 3-phosphatidyltransferase synthesizes phosphatidylglycerophosphate (PGP). Sixth, phosphatidylglycerophosphatase and protein-tyrosine phosphatase dephosphorylates PGP to form phosphatidylglycerol (PG). Last, cardiolipin synthase catalyzes the synthesis of cardiolipin by transferring a phosphatidyl group from a second CDP-diacylglycerol to PG. It requires a divalent metal cation cofactor. Newly synthesized cardiolipins undergo remodeling, a process carried out by the enzyme tafazzin. A mutated tafazzin gene disrupts this post-synthetic remodeling and causes Barth syndrome (BTHS), an X-linked human disease (PMID: 16973164). BTHS patients seem to lack acyl specificity and consequently, many potential cardiolipin species can exist (PMID: 16226238).

Proteins:
Phosphatidate cytidylyltransferase 2 (CDS2, O95674); Cardiolipin synthase (CRLS1, Q9UJA2); CDP-diacylglycerol--glycerol-3-phosphate 3-phosphatidyltransferase, mitochondrial (PGS1, Q32NB8); Glycerol-3-phosphate acyltransferase 1, mitochondrial (GPAM, Q9HCL2); Glycerol-3-phosphate dehydrogenase [NAD(+)], cytoplasmic (GPD1, P21695); Phosphatidylglycerophosphatase and protein-tyrosine phosphatase 1 (PTPMT1, Q8WUK0); 1-acyl-sn-glycerol-3-phosphate acyltransferase epsilon (AGPAT5, Q9NUQ2)

Metabolites:
Anteisoheneicosanoyl-CoA; Anteisotridecanoyl-CoA; CDP-DG(a-13:0/a-21:0); CDP-DG(i-16:0/i-20:0); CL(a-13:0/a-21:0/i-16:0/i-20:0); Coenzyme A; Cytidine monophosphate; Cytidine triphosphate; Dihydroxyacetone phosphate; Glycerol 3-phosphate; Hydrogen Ion; LPA(a-13:0/0:0); NAD; NADH; PA(a-13:0/a-21:0); PG(a-13:0/a-21:0); PGP(a-13:0/a-21:0); Phosphate; Pyrophosphate; Water

Reactions and transport:
1. NADH + Dihydroxyacetone phosphate + Hydrogen Ion => NAD + Glycerol 3-phosphate; catalysed by Glycerol-3-phosphate dehydrogenase [NAD(+)], cytoplasmic (GPD1)
2. Anteisotridecanoyl-CoA + Glycerol 3-phosphate => Coenzyme A + LPA(a-13:0/0:0); catalysed by Glycerol-3-phosphate acyltransferase 1, mitochondrial (GPAM)
3. Anteisoheneicosanoyl-CoA + LPA(a-13:0/0:0) => Coenzyme A + PA(a-13:0/a-21:0); catalysed by 1-acyl-sn-glycerol-3-phosphate acyltransferase epsilon (AGPAT5)
4. Cytidine triphosphate + PA(a-13:0/a-21:0) => CDP-DG(a-13:0/a-21:0) + Pyrophosphate; catalysed by Phosphatidate cytidylyltransferase 2 (CDS2); EC 2.7.7.41
5. CDP-DG(a-13:0/a-21:0) + Glycerol 3-phosphate => Cytidine monophosphate + PGP(a-13:0/a-21:0); catalysed by CDP-diacylglycerol--glycerol-3-phosphate 3-phosphatidyltransferase, mitochondrial (PGS1); EC 2.7.8.5
6. PGP(a-13:0/a-21:0) + Water => PG(a-13:0/a-21:0) + Phosphate; catalysed by Phosphatidylglycerophosphatase and protein-tyrosine phosphatase 1 (PTPMT1)
7. PG(a-13:0/a-21:0) + CDP-DG(i-16:0/i-20:0) => Cytidine monophosphate + CL(a-13:0/a-21:0/i-16:0/i-20:0); catalysed by Cardiolipin synthase (CRLS1)

Linked pathways:
Glycolysis via Dihydroxyacetone phosphate

References:
PMID 16678169, PMID 21173190, PMID 22409430, PMID 18238778, PMID 16460752, PMID 24549054, PMID 7772607, PMID 14702039, PMID 17974005